One subsystem of Gut microbiome atlas model msp_1071, a genome-scale metabolic model of [Coprobacillus] sp. CAG:826 (metagenomic species pangenome msp_1071): 4 reactions.
The model file names no subsystems; reactions are grouped by the subsystem or pathway that their identifiers have in BiGG, VMH, KEGG or MetaCyc, so a group may be only a fragment of its pathway.

- H2O + LacCer -> beta D-Galactose + Glucocerebroside in the cytosol. beta-D-Galactosyl-1,4-beta-D-glucosylceramide galactohydrolase (EC 3.2.1.23), no gene assigned.
- H2O + Glucocerebroside -> D-Glucose + Ceramide in the cytosol. D-Glucosyl-N-acylsphingosine glucohydrolase (EC 3.2.1.45), no gene assigned.
- H2O + LacCer -> Galactose + Glucocerebroside in the cytosol. beta-D-Galactosyl-1,4-beta-D-glucosylceramide galactohydrolase (EC 3.2.1.23), no gene assigned.
- H2O + Digalactosylceramide -> Galactose + Cerebroside in the cytosol. Digalactosylceramide galactohydrolase (EC 3.2.1.22), no gene assigned.

Subsystem: Sphingolipid metabolism